Fatty acid activation (endoplasmic reticular) in Homo sapiens
Subsystem of MCF7_ecModel (SysBioChalmers/EnzymeConstrained_humanModels), a genome-scale metabolic model of Homo sapiens. It holds 109 reactions and 5 genes.

- AMP + lauroyl-CoA + PPi → pmet_HMR_2942 in the endoplasmic reticulum. (arm), encoded by ACSL3 or SLC27A2 or ACSL1.
- AMP + PPi + tridecanoyl-CoA → pmet_HMR_2943 in the endoplasmic reticulum. (arm), encoded by ACSL3 or SLC27A2 or ACSL1.
- AMP + myristoyl-CoA + PPi → pmet_HMR_2944 in the endoplasmic reticulum. (arm), encoded by ACSL3 or SLC27A2 or ACSL1.
- 5-tetradecenoyl-CoA + AMP + PPi → pmet_HMR_2945 in the endoplasmic reticulum. (arm), encoded by ACSL3 or SLC27A2 or ACSL1.
- (9E)-tetradecenoic acid + ATP + CoA → pmet_HMR_2946 in the endoplasmic reticulum. (arm), encoded by ACSL3 or SLC27A2 or ACSL1.
- (7Z)-tetradecenoic acid + ATP + CoA → pmet_HMR_2947 in the endoplasmic reticulum. (arm), encoded by ACSL3 or SLC27A2 or ACSL1.
- AMP + pentadecanoyl-CoA + PPi → pmet_HMR_2948 in the endoplasmic reticulum. (arm), encoded by ACSL3 or SLC27A2 or ACSL1.
- AMP + palmitoyl-CoA + PPi → pmet_HMR_2949 in the endoplasmic reticulum. (arm), encoded by ACSL3 or SLC27A2 or ACSL1.
- 7-hexadecenoyl-CoA + AMP + PPi → pmet_HMR_2951 in the endoplasmic reticulum. (arm), encoded by ACSL3 or SLC27A2 or ACSL1.
- AMP + palmitoleoyl-CoA + PPi → pmet_HMR_2952 in the endoplasmic reticulum. (arm), encoded by ACSL3 or SLC27A2 or ACSL1.
- AMP + heptadecanoyl-CoA + PPi → pmet_HMR_2954 in the endoplasmic reticulum. (arm), encoded by ACSL3 or SLC27A2 or ACSL1.
- (10Z)-heptadecenoic acid + ATP + CoA → pmet_HMR_2955 in the endoplasmic reticulum. (arm), encoded by ACSL3 or SLC27A2 or ACSL1.
- 9-heptadecenoyl-CoA + AMP + PPi → pmet_HMR_2956 in the endoplasmic reticulum. (arm), encoded by ACSL3 or SLC27A2 or ACSL1.
- AMP + PPi + stearoyl-CoA → pmet_HMR_2957 in the endoplasmic reticulum. (arm), encoded by ACOT2 or ACSL3 or SLC27A2 or ACSL1 or ACOT4.
- ATP + CoA + oleate → pmet_HMR_2959 in the endoplasmic reticulum. (arm), encoded by ACSL3 or SLC27A2 or ACSL1.
- (9E)-octadecenoyl-CoA + AMP + PPi → pmet_HMR_2961 in the endoplasmic reticulum. (arm), encoded by ACSL3 or SLC27A2 or ACSL1.
- (13Z)-octadecenoic acid + ATP + CoA → pmet_HMR_2962 in the endoplasmic reticulum. (arm), encoded by ACSL3 or SLC27A2 or ACSL1.
- AMP + cis-vaccenoyl-CoA + PPi → pmet_HMR_2963 in the endoplasmic reticulum. (arm), encoded by ACSL3 or SLC27A2 or ACSL1.
- (6Z,9Z)-octadecadienoic acid + ATP + CoA → pmet_HMR_2964 in the endoplasmic reticulum. (arm), encoded by ACSL3 or SLC27A2 or ACSL1.
- AMP + nonadecanoyl-CoA + PPi → pmet_HMR_2965 in the endoplasmic reticulum. (arm), encoded by ACSL3 or SLC27A2 or ACSL1.
- AMP + eicosanoyl-CoA + PPi → pmet_HMR_2966 in the endoplasmic reticulum. (arm), encoded by ACSL3 or SLC27A2 or ACSL1.
- (11Z)-eicosenoyl-CoA + AMP + PPi → pmet_HMR_2967 in the endoplasmic reticulum. (arm), encoded by ACSL3 or SLC27A2 or ACSL1.
- (13Z)-eicosenoic acid + ATP + CoA → pmet_HMR_2968 in the endoplasmic reticulum. (arm), encoded by ACSL3 or SLC27A2 or ACSL1.
- 9-eicosenoic acid + ATP + CoA → pmet_HMR_2969 in the endoplasmic reticulum. (arm), encoded by ACSL3 or SLC27A2 or ACSL1.
- (8Z,11Z)-eicosadienoyl-CoA + AMP + PPi → pmet_HMR_2970 in the endoplasmic reticulum. (arm), encoded by ACSL3 or SLC27A2 or ACSL1.
- (5Z,8Z,11Z)-eicosatrienoyl-CoA + AMP + PPi → pmet_HMR_2971 in the endoplasmic reticulum. (arm), encoded by ACSL3 or SLC27A2 or ACSL1.
- AMP + heneicosanoyl-CoA + PPi → pmet_HMR_2972 in the endoplasmic reticulum. (arm), encoded by ACSL3 or SLC27A2 or ACSL1.
- AMP + docosanoyl-CoA + PPi → pmet_HMR_2973 in the endoplasmic reticulum. (arm), encoded by ACSL3 or SLC27A2 or ACSL1.
- (13Z)-docosenoyl-CoA + AMP + PPi → pmet_HMR_2974 in the endoplasmic reticulum. (arm), encoded by ACSL3 or SLC27A2 or ACSL1.
- (11Z)-docosenoyl-CoA + AMP + PPi → pmet_HMR_2975 in the endoplasmic reticulum. (arm), encoded by ACSL3 or SLC27A2 or ACSL1.
- AMP + PPi + tricosanoyl-CoA → pmet_HMR_2976 in the endoplasmic reticulum. (arm), encoded by ACSL3 or SLC27A2 or ACSL1.
- AMP + PPi + tetracosanoyl-CoA → pmet_HMR_2977 in the endoplasmic reticulum. (arm), encoded by ACSL3 or SLC27A2 or ACSL1.
- (15Z)-tetracosenoyl-CoA + AMP + PPi → pmet_HMR_2978 in the endoplasmic reticulum. (arm), encoded by ACSL3 or SLC27A2 or ACSL1.
- AMP + hexacosanoyl-CoA + PPi → pmet_HMR_2979 in the endoplasmic reticulum. (arm), encoded by ACSL3 or SLC27A2 or ACSL1.
- AMP + hexacosenoyl-CoA + PPi → pmet_HMR_2980 in the endoplasmic reticulum. (arm), encoded by ACSL3 or SLC27A2 or ACSL1.
- AMP + linolenoyl-CoA + PPi → pmet_HMR_2981 in the endoplasmic reticulum. (arm), encoded by ACSL3 or SLC27A2 or ACSL1.
- (6Z,9Z,12Z,15Z)-octadecatetraenoyl-CoA + AMP + PPi → pmet_HMR_2982 in the endoplasmic reticulum. (arm), encoded by ACSL3 or SLC27A2 or ACSL1.
- (8Z,11Z,14Z,17Z)-eicosatetraenoyl-CoA + AMP + PPi → pmet_HMR_2983 in the endoplasmic reticulum. (arm), encoded by ACSL3 or SLC27A2 or ACSL1.
- (5Z,8Z,11Z,14Z,17Z)-eicosapentaenoyl-CoA + AMP + PPi → pmet_HMR_2984 in the endoplasmic reticulum. (arm), encoded by ACSL3 or SLC27A2 or ACSL1.
- (7Z,10Z,13Z,16Z,19Z)-docosapentaenoyl-CoA + AMP + PPi → pmet_HMR_2985 in the endoplasmic reticulum. (arm), encoded by ACSL3 or SLC27A2 or ACSL1.
- (9Z,12Z,15Z,18Z,21Z)-TPA + ATP + CoA → pmet_HMR_2986 in the endoplasmic reticulum. (arm), encoded by ACSL3 or SLC27A2 or ACSL1.
- (6Z,9Z,12Z,15Z,18Z,21Z)-THA + ATP + CoA → pmet_HMR_2987 in the endoplasmic reticulum. (arm), encoded by ACSL3 or SLC27A2 or ACSL1.
- (4Z,7Z,10Z,13Z,16Z,19Z)-docosahexaenoyl-CoA + AMP + PPi → pmet_HMR_2988 in the endoplasmic reticulum. (arm), encoded by ACSL3 or SLC27A2 or ACSL1.
- (11Z,14Z,17Z)-eicosatrienoic acid + ATP + CoA → pmet_HMR_2989 in the endoplasmic reticulum. (arm), encoded by ACSL3 or SLC27A2 or ACSL1.
- 13,16,19-docosatrienoic acid + ATP + CoA → pmet_HMR_2990 in the endoplasmic reticulum. (arm), encoded by ACSL3 or SLC27A2 or ACSL1.
- AMP + linoleoyl-CoA + PPi → pmet_HMR_2991 in the endoplasmic reticulum. (arm), encoded by ACSL3 or SLC27A2 or ACSL1.
- AMP + gamma-linolenoyl-CoA + PPi → pmet_HMR_2992 in the endoplasmic reticulum. (arm), encoded by ACSL3 or SLC27A2 or ACSL1.
- AMP + dihomo-gamma-linolenoyl-CoA + PPi → pmet_HMR_2994 in the endoplasmic reticulum. (arm), encoded by ACSL3 or SLC27A2 or ACSL1.
- AMP + arachidonyl-CoA + PPi → pmet_HMR_2996 in the endoplasmic reticulum. (arm), encoded by ACSL3 or SLC27A2 or ACSL1.
- (7Z,10Z,13Z,16Z)-docosatetraenoyl-CoA + AMP + PPi → pmet_HMR_2998 in the endoplasmic reticulum. (arm), encoded by ACSL3 or SLC27A2 or ACSL1.
- (9Z,12Z,15Z,18Z)-TTA + ATP + CoA → pmet_HMR_2999 in the endoplasmic reticulum. (arm), encoded by ACSL3 or SLC27A2 or ACSL1.
- (6Z,9Z,12Z,15Z,18Z)-TPA + ATP + CoA → pmet_HMR_3000 in the endoplasmic reticulum. (arm), encoded by ACSL3 or SLC27A2 or ACSL1.
- (4Z,7Z,10Z,13Z,16Z)-DPA + ATP + CoA → pmet_HMR_3001 in the endoplasmic reticulum. (arm), encoded by ACSL3 or SLC27A2 or ACSL1.
- (11Z,14Z)-eicosadienoic acid + ATP + CoA → pmet_HMR_3002 in the endoplasmic reticulum. (arm), encoded by ACSL3 or SLC27A2 or ACSL1.
- (13Z,16Z)-docosadienoic acid + ATP + CoA → pmet_HMR_3003 in the endoplasmic reticulum. (arm), encoded by ACSL3 or SLC27A2 or ACSL1.
- ATP + CoA + lauric acid → pmet_HMR_2942_REV in the endoplasmic reticulum. (reversible) (arm), encoded by ACSL3 or SLC27A2 or ACSL1.
- ATP + CoA + tridecylic acid → pmet_HMR_2943_REV in the endoplasmic reticulum. (reversible) (arm), encoded by ACSL3 or SLC27A2 or ACSL1.
- ATP + CoA + myristic acid → pmet_HMR_2944_REV in the endoplasmic reticulum. (reversible) (arm), encoded by ACSL3 or SLC27A2 or ACSL1.
- ATP + CoA + physeteric acid → pmet_HMR_2945_REV in the endoplasmic reticulum. (reversible) (arm), encoded by ACSL3 or SLC27A2 or ACSL1.
- (9E)-tetradecenoyl-CoA + AMP + PPi → pmet_HMR_2946_REV in the endoplasmic reticulum. (reversible) (arm), encoded by ACSL3 or SLC27A2 or ACSL1.
- (7Z)-tetradecenoyl-CoA + AMP + PPi → pmet_HMR_2947_REV in the endoplasmic reticulum. (reversible) (arm), encoded by ACSL3 or SLC27A2 or ACSL1.
- ATP + CoA + pentadecylic acid → pmet_HMR_2948_REV in the endoplasmic reticulum. (reversible) (arm), encoded by ACSL3 or SLC27A2 or ACSL1.
- ATP + CoA + palmitate → pmet_HMR_2949_REV in the endoplasmic reticulum. (reversible) (arm), encoded by ACSL3 or SLC27A2 or ACSL1.
- 7-palmitoleic acid + ATP + CoA → pmet_HMR_2951_REV in the endoplasmic reticulum. (reversible) (arm), encoded by ACSL3 or SLC27A2 or ACSL1.
- ATP + CoA + palmitolate → pmet_HMR_2952_REV in the endoplasmic reticulum. (reversible) (arm), encoded by ACSL3 or SLC27A2 or ACSL1.
- ATP + CoA + margaric acid → pmet_HMR_2954_REV in the endoplasmic reticulum. (reversible) (arm), encoded by ACSL3 or SLC27A2 or ACSL1.
- (10Z)-heptadecenoyl-CoA + AMP + PPi → pmet_HMR_2955_REV in the endoplasmic reticulum. (reversible) (arm), encoded by ACSL3 or SLC27A2 or ACSL1.
- 9-heptadecylenic acid + ATP + CoA → pmet_HMR_2956_REV in the endoplasmic reticulum. (reversible) (arm), encoded by ACSL3 or SLC27A2 or ACSL1.
- ATP + CoA + stearate → pmet_HMR_2957_REV in the endoplasmic reticulum. (reversible) (arm), encoded by ACOT2 or ACSL3 or SLC27A2 or ACSL1 or ACOT4.
- ATP + CoA + elaidate → pmet_HMR_2961_REV in the endoplasmic reticulum. (reversible) (arm), encoded by ACSL3 or SLC27A2 or ACSL1.
- (13Z)-octadecenoyl-CoA + AMP + PPi → pmet_HMR_2962_REV in the endoplasmic reticulum. (reversible) (arm), encoded by ACSL3 or SLC27A2 or ACSL1.
- ATP + cis-vaccenic acid + CoA → pmet_HMR_2963_REV in the endoplasmic reticulum. (reversible) (arm), encoded by ACSL3 or SLC27A2 or ACSL1.
- (6Z,9Z)-octadecadienoyl-CoA + AMP + PPi → pmet_HMR_2964_REV in the endoplasmic reticulum. (reversible) (arm), encoded by ACSL3 or SLC27A2 or ACSL1.
- ATP + CoA + nonadecylic acid → pmet_HMR_2965_REV in the endoplasmic reticulum. (reversible) (arm), encoded by ACSL3 or SLC27A2 or ACSL1.
- ATP + CoA + eicosanoate → pmet_HMR_2966_REV in the endoplasmic reticulum. (reversible) (arm), encoded by ACSL3 or SLC27A2 or ACSL1.
- ATP + cis-gondoic acid + CoA → pmet_HMR_2967_REV in the endoplasmic reticulum. (reversible) (arm), encoded by ACSL3 or SLC27A2 or ACSL1.
- (13Z)-eicosenoyl-CoA + AMP + PPi → pmet_HMR_2968_REV in the endoplasmic reticulum. (reversible) (arm), encoded by ACSL3 or SLC27A2 or ACSL1.
- 9-eicosenoyl-CoA + AMP + PPi → pmet_HMR_2969_REV in the endoplasmic reticulum. (reversible) (arm), encoded by ACSL3 or SLC27A2 or ACSL1.
- 8,11-eicosadienoic acid + ATP + CoA → pmet_HMR_2970_REV in the endoplasmic reticulum. (reversible) (arm), encoded by ACSL3 or SLC27A2 or ACSL1.
- ATP + CoA + mead acid → pmet_HMR_2971_REV in the endoplasmic reticulum. (reversible) (arm), encoded by ACSL3 or SLC27A2 or ACSL1.
- ATP + CoA + henicosanoic acid → pmet_HMR_2972_REV in the endoplasmic reticulum. (reversible) (arm), encoded by ACSL3 or SLC27A2 or ACSL1.
- ATP + behenic acid + CoA → pmet_HMR_2973_REV in the endoplasmic reticulum. (reversible) (arm), encoded by ACSL3 or SLC27A2 or ACSL1.
- ATP + cis-erucic acid + CoA → pmet_HMR_2974_REV in the endoplasmic reticulum. (reversible) (arm), encoded by ACSL3 or SLC27A2 or ACSL1.
- ATP + cis-cetoleic acid + CoA → pmet_HMR_2975_REV in the endoplasmic reticulum. (reversible) (arm), encoded by ACSL3 or SLC27A2 or ACSL1.
- ATP + CoA + tricosanoic acid → pmet_HMR_2976_REV in the endoplasmic reticulum. (reversible) (arm), encoded by ACSL3 or SLC27A2 or ACSL1.
- ATP + CoA + lignocerate → pmet_HMR_2977_REV in the endoplasmic reticulum. (reversible) (arm), encoded by ACSL3 or SLC27A2 or ACSL1.
- ATP + CoA + nervonic acid → pmet_HMR_2978_REV in the endoplasmic reticulum. (reversible) (arm), encoded by ACSL3 or SLC27A2 or ACSL1.
- ATP + cerotic acid + CoA → pmet_HMR_2979_REV in the endoplasmic reticulum. (reversible) (arm), encoded by ACSL3 or SLC27A2 or ACSL1.
- ATP + CoA + ximenic acid → pmet_HMR_2980_REV in the endoplasmic reticulum. (reversible) (arm), encoded by ACSL3 or SLC27A2 or ACSL1.
- ATP + CoA + linolenate → pmet_HMR_2981_REV in the endoplasmic reticulum. (reversible) (arm), encoded by ACSL3 or SLC27A2 or ACSL1.
- ATP + CoA + stearidonic acid → pmet_HMR_2982_REV in the endoplasmic reticulum. (reversible) (arm), encoded by ACSL3 or SLC27A2 or ACSL1.
- ATP + CoA + omega-3-arachidonic acid → pmet_HMR_2983_REV in the endoplasmic reticulum. (reversible) (arm), encoded by ACSL3 or SLC27A2 or ACSL1.
- ATP + CoA + EPA → pmet_HMR_2984_REV in the endoplasmic reticulum. (reversible) (arm), encoded by ACSL3 or SLC27A2 or ACSL1.
- ATP + CoA + DPA → pmet_HMR_2985_REV in the endoplasmic reticulum. (reversible) (arm), encoded by ACSL3 or SLC27A2 or ACSL1.
- (9Z,12Z,15Z,18Z,21Z)-tetracosapentaenoyl-CoA + AMP + PPi → pmet_HMR_2986_REV in the endoplasmic reticulum. (reversible) (arm), encoded by ACSL3 or SLC27A2 or ACSL1.
- (6Z,9Z,12Z,15Z,18Z,21Z)-tetracosahexaenoyl-CoA + AMP + PPi → pmet_HMR_2987_REV in the endoplasmic reticulum. (reversible) (arm), encoded by ACSL3 or SLC27A2 or ACSL1.
- ATP + CoA + DHA → pmet_HMR_2988_REV in the endoplasmic reticulum. (reversible) (arm), encoded by ACSL3 or SLC27A2 or ACSL1.
- (11Z,14Z,17Z)-eicosatrienoyl-CoA + AMP + PPi → pmet_HMR_2989_REV in the endoplasmic reticulum. (reversible) (arm), encoded by ACSL3 or SLC27A2 or ACSL1.
- 13,16,19-docosatrienoyl-CoA + AMP + PPi → pmet_HMR_2990_REV in the endoplasmic reticulum. (reversible) (arm), encoded by ACSL3 or SLC27A2 or ACSL1.
- ATP + CoA + linoleate → pmet_HMR_2991_REV in the endoplasmic reticulum. (reversible) (arm), encoded by ACSL3 or SLC27A2 or ACSL1.
- ATP + CoA + gamma-linolenate → pmet_HMR_2992_REV in the endoplasmic reticulum. (reversible) (arm), encoded by ACSL3 or SLC27A2 or ACSL1.
- ATP + CoA + dihomo-gamma-linolenate → pmet_HMR_2994_REV in the endoplasmic reticulum. (reversible) (arm), encoded by ACSL3 or SLC27A2 or ACSL1.
- arachidonate + ATP + CoA → pmet_HMR_2996_REV in the endoplasmic reticulum. (reversible) (arm), encoded by ACSL3 or SLC27A2 or ACSL1.
- adrenic acid + ATP + CoA → pmet_HMR_2998_REV in the endoplasmic reticulum. (reversible) (arm), encoded by ACSL3 or SLC27A2 or ACSL1.
- (9Z,12Z,15Z,18Z)-tetracosatetraenoyl-CoA + AMP + PPi → pmet_HMR_2999_REV in the endoplasmic reticulum. (reversible) (arm), encoded by ACSL3 or SLC27A2 or ACSL1.
- (6Z,9Z,12Z,15Z,18Z)-tetracosapentaenoyl-CoA + AMP + PPi → pmet_HMR_3000_REV in the endoplasmic reticulum. (reversible) (arm), encoded by ACSL3 or SLC27A2 or ACSL1.
- (4Z,7Z,10Z,13Z,16Z)-docosapentaenoyl-CoA + AMP + PPi → pmet_HMR_3001_REV in the endoplasmic reticulum. (reversible) (arm), encoded by ACSL3 or SLC27A2 or ACSL1.
- (11Z,14Z)-eicosadienoyl-CoA + AMP + PPi → pmet_HMR_3002_REV in the endoplasmic reticulum. (reversible) (arm), encoded by ACSL3 or SLC27A2 or ACSL1.
- (13Z,16Z)-docosadienoyl-CoA + AMP + PPi → pmet_HMR_3003_REV in the endoplasmic reticulum. (reversible) (arm), encoded by ACSL3 or SLC27A2 or ACSL1.